1472761.0 (lanl/friendlyNets): Pantothenate and CoA biosynthesis
Organism: Enorma massiliensis
11 reactions and 8 genes.
The model file names no subsystems; reactions are grouped by the subsystem or pathway that their identifiers have in BiGG, VMH, KEGG or MetaCyc, so a group may be only a fragment of its pathway.

- apo-ACP + CoA <-> Adenosine 3-5-bisphosphate + ACP in the cytosol. CoA:apo-[acyl-carrier-protein] pantetheinephosphotransferase (EC 2.7.8.-, 2.7.8.7), encoded by WP_022349328.1.
- PAN + ATP -> ADP + H+ + 4-phosphopantothenate in the cytosol. ATP:pantothenate 4'-phosphotransferase (EC 2.7.1.33), encoded by WP_087186332.1 or WP_239402218.1.
- CTP + L-Cysteine + 4-phosphopantothenate -> (R)-4'-Phosphopantothenoyl-L-cysteine + PPi + CMP + 2 H+ in the cytosol. (R)-4'-Phosphopantothenate:L-cysteine ligase (EC 6.3.2.5), encoded by WP_087185603.1.
- H+ + (R)-4'-Phosphopantothenoyl-L-cysteine -> CO2 + Phosphopantetheine in the cytosol. N-[(R)-4'-Phosphopantothenoyl]-L-cysteine carboxy-lyase (EC 4.1.1.36), encoded by WP_087185603.1.
- Phosphopantetheine + ATP -> Dephospho-CoA + PPi in the cytosol. ATP:pantetheine-4'-phosphate adenylyltransferase (EC 2.7.7.3), encoded by WP_087186940.1.
- ATP + L-Cysteine + 4-phosphopantothenate -> PPi + AMP + 2 H+ + (R)-4'-Phosphopantothenoyl-L-cysteine in the cytosol. (R)-4'-Phosphopantothenate:L-cysteine ligase (EC 6.3.2.5, 6.3.2.51), encoded by WP_087185603.1.
- N-Pantothenoylcysteine + ATP -> ADP + H+ + (R)-4'-Phosphopantothenoyl-L-cysteine in the cytosol. ATP:pantothenate 4'-phosphotransferase (EC 2.7.1.33), encoded by WP_087186332.1 or WP_239402218.1.
- Pantoate + NADP <-> 2-Dehydropantoate + NADPH + H+ in the cytosol. (R)-Pantoate:NADP+ 2-oxidoreductase (EC 1.1.1.169), encoded by WP_087186857.1.
- Pantetheine + ATP -> ADP + H+ + Phosphopantetheine in the cytosol. ATP:pantothenate 4'-phosphotransferase (EC 2.7.1.33, 2.7.1.34), encoded by WP_087186332.1 or WP_239402218.1.
- ALCTT + NADPH + H+ <-> NADP + 2,3-Dihydroxy-isovalerate in the cytosol. 2,3-Dihydroxy-3-methylbutanoate:NADP+ oxidoreductase (isomerizing) (EC 1.1.1.86), encoded by WP_019127689.1.
- 2,3-Dihydroxy-isovalerate -> 3-Methyl-2-oxobutanoate + H2O in the cytosol. 2,3-Dihydroxy-3-methylbutanoate hydro-lyase (EC 4.2.1.9), encoded by WP_087186548.1.

Genes: WP_087185603.1, WP_087186548.1, WP_087186940.1, WP_022349328.1, WP_087186332.1, WP_239402218.1, WP_087186857.1, WP_019127689.1